Metabolic pathways - Arsenophonus endosymbiont of Aleurodicus dispersus (part 2 of 2)
KEGG pathway aen01100
Organism: Arsenophonus endosymbiont of Aleurodicus dispersus (Prokaryotes > Bacteria > Enterobacteria > Arsenophonus)
Projected from a reference pathway through KEGG orthologs, so not all of it need apply to this organism.
Only part of this genome's gene assignments is listed here.

## Pyridoxal phosphate biosynthesis, erythrose-4P => pyridoxal-P (module M00124, partly present)
2) 4-Phospho-D-erythronate <=> 2-Oxo-3-hydroxy-4-phosphobutanoate. 4-Phospho-D-erythronate + NAD+ <=> 2-Oxo-3-hydroxy-4-phosphobutanoate + NADH + H+ (R04210, EC 1.1.1.290). Catalysed by erythronate-4-phosphate dehydrogenase: pdxB (ARADI_0341).
3) 2-Oxo-3-hydroxy-4-phosphobutanoate <=> O-Phospho-4-hydroxy-L-threonine. O-Phospho-4-hydroxy-L-threonine + 2-Oxoglutarate <=> 2-Oxo-3-hydroxy-4-phosphobutanoate + L-Glutamate (R05085, EC 2.6.1.52). Catalysed by phosphoserine aminotransferase: serC (ARADI_0366).
4) O-Phospho-4-hydroxy-L-threonine <=> 2-Amino-3-oxo-4-phosphonooxybutyrate. O-Phospho-4-hydroxy-L-threonine + NAD+ <=> 2-Amino-3-oxo-4-phosphonooxybutyrate + NADH + H+ (R05681, EC 1.1.1.262). Catalysed by 4-hydroxythreonine-4-phosphate dehydrogenase: pdxA (ARADI_0057).
5) 2-Amino-3-oxo-4-phosphonooxybutyrate <=> 3-Amino-2-oxopropyl phosphate. 2-Amino-3-oxo-4-phosphonooxybutyrate <=> 3-Amino-2-oxopropyl phosphate + CO2 (R07406, EC 1.1.1.262). Catalysed by 4-hydroxythreonine-4-phosphate dehydrogenase: pdxA.
6) 3-Amino-2-oxopropyl phosphate <=> Pyridoxine phosphate. 3-Amino-2-oxopropyl phosphate + 1-Deoxy-D-xylulose 5-phosphate <=> Pyridoxine phosphate + Orthophosphate + 2 H2O (R05838, EC 2.6.99.2). Catalysed by pyridoxine 5-phosphate synthase: pdxJ (ARADI_0402).
7) Pyridoxine phosphate <=> Pyridoxal phosphate. Pyridoxine phosphate + Oxygen <=> Hydrogen peroxide + Pyridoxal phosphate (R00278, EC 1.4.3.5). Catalysed by pyridoxamine 5'-phosphate oxidase: pdxH (ARADI_0263).

## Thiamine biosynthesis, prokaryotes, AIR (+ DXP/tyrosine) => TMP/TPP (module M00127, partly present)
1) Sulfur-carrier protein <=> Adenylyl-[sulfur-carrier protein]. Sulfur-carrier protein + ATP <=> Adenylyl-[sulfur-carrier protein] + Diphosphate (R07459, EC 2.7.7.73). Catalysed by sulfur carrier protein ThiS adenylyltransferase: thiF (ARADI_0629).
2) Adenylyl-[sulfur-carrier protein] <=> Thiocarboxy-[sulfur-carrier protein]. [Enzyme]-S-sulfanylcysteine + Adenylyl-[sulfur-carrier protein] + Reduced acceptor <=> AMP + Thiocarboxy-[sulfur-carrier protein] + [Enzyme]-cysteine + Acceptor (R07461, EC 2.8.1.4). Catalysed by tRNA uracil 4-sulfurtransferase: thiI (ARADI_0015).
3) New starting compound: L-Tyrosine <=> Iminoglycine. Reaction R10246.
4) 1-Deoxy-D-xylulose 5-phosphate + Iminoglycine + Thiocarboxy-[sulfur-carrier protein] <=> 2-[(2R,5Z)-2-Carboxy-4-methylthiazol-5(2H)-ylidene]ethyl phosphate. 1-Deoxy-D-xylulose 5-phosphate + Iminoglycine + Thiocarboxy-[sulfur-carrier protein] <=> 2-[(2R,5Z)-2-Carboxy-4-methylthiazol-5(2H)-ylidene]ethyl phosphate + Sulfur-carrier protein + 2 H2O (R10247, EC 2.8.1.10). Catalysed by thiazole synthase: thiG (ARADI_0627).
5) 2-[(2R,5Z)-2-Carboxy-4-methylthiazol-5(2H)-ylidene]ethyl phosphate <=> 2-(2-Carboxy-4-methylthiazol-5-yl)ethyl phosphate. Reaction R09977.
6) New starting compound: Aminoimidazole ribotide <=> 4-Amino-2-methyl-5-(phosphooxymethyl)pyrimidine. Reaction R03472.
7) 4-Amino-2-methyl-5-(phosphooxymethyl)pyrimidine <=> 4-Amino-5-hydroxymethyl-2-methylpyrimidine diphosphate. ATP + 4-Amino-2-methyl-5-(phosphooxymethyl)pyrimidine <=> ADP + 4-Amino-5-hydroxymethyl-2-methylpyrimidine diphosphate (R04509, EC 2.7.4.7). Catalysed by hydroxymethylpyrimidine/phosphomethylpyrimidine kinase: thiD (ARADI_0294).
8) 4-Amino-5-hydroxymethyl-2-methylpyrimidine diphosphate + 2-(2-Carboxy-4-methylthiazol-5-yl)ethyl phosphate <=> Thiamin monophosphate. 4-Amino-5-hydroxymethyl-2-methylpyrimidine diphosphate + 2-(2-Carboxy-4-methylthiazol-5-yl)ethyl phosphate <=> Thiamin monophosphate + Diphosphate + CO2 (R10712, EC 2.5.1.3). Catalysed by thiamine-phosphate pyrophosphorylase: thiE (ARADI_0630).
9) Thiamin monophosphate <=> Thiamin diphosphate. Reaction R00617.

## Pyrimidine ribonucleotide biosynthesis, UMP => UDP/UTP,CDP/CTP (module M00052, partly present)
1) UMP <=> UDP. ATP + UMP <=> ADP + UDP (R00158, EC 2.7.4.22). Catalysed by uridylate kinase: pyrH (ARADI_0142).
2) UDP <=> UTP. Reaction R00156.
3) UTP <=> CTP. ATP + UTP + Ammonia <=> ADP + Orthophosphate + CTP (R00571, EC 6.3.4.2). Catalysed by CTP synthase: pyrG (ARADI_0164). Alternatively: ATP + UTP + L-Glutamine + H2O <=> ADP + Orthophosphate + CTP + L-Glutamate (R00573, EC 6.3.4.2). Catalysed by CTP synthase: pyrG.
4) CTP <=> CDP. Reaction R00570.

## C1-unit interconversion, prokaryotes (module M00140, partly present)
1) Tetrahydrofolate <=> 5,10-Methylenetetrahydrofolate. 5,10-Methylenetetrahydrofolate + Glycine + H2O <=> Tetrahydrofolate + L-Serine (R00945, EC 2.1.2.1). Catalysed by glycine hydroxymethyltransferase: glyA (ARADI_0371).
2) 5,10-Methylenetetrahydrofolate <=> 5,10-Methenyltetrahydrofolate. 5,10-Methylenetetrahydrofolate + NADP+ <=> 5,10-Methenyltetrahydrofolate + NADPH (R01220, EC 1.5.1.5). Catalysed by methylenetetrahydrofolate dehydrogenase (NADP+) / methenyltetrahydrofolate cyclohydrolase: folD (ARADI_0304).
3) 5,10-Methenyltetrahydrofolate <=> 10-Formyltetrahydrofolate. 5,10-Methenyltetrahydrofolate + H2O <=> 10-Formyltetrahydrofolate + H+ (R01655, EC 3.5.4.9). Catalysed by methylenetetrahydrofolate dehydrogenase (NADP+) / methenyltetrahydrofolate cyclohydrolase: folD.
4) 10-Formyltetrahydrofolate <=> Tetrahydrofolate. Reaction R00943.

## Thiamine salvage pathway, HMP/HET => TMP (module M00899, partly present)
1) 5-(2-Hydroxyethyl)-4-methylthiazole <=> 4-Methyl-5-(2-phosphooxyethyl)thiazole. Reaction R04448.
2) New starting compound: 4-Amino-5-hydroxymethyl-2-methylpyrimidine <=> 4-Amino-2-methyl-5-(phosphooxymethyl)pyrimidine. ATP + 4-Amino-5-hydroxymethyl-2-methylpyrimidine <=> ADP + 4-Amino-2-methyl-5-(phosphooxymethyl)pyrimidine (R03471, EC 2.7.1.49). Catalysed by hydroxymethylpyrimidine/phosphomethylpyrimidine kinase: thiD.
3) 4-Amino-2-methyl-5-(phosphooxymethyl)pyrimidine <=> 4-Amino-5-hydroxymethyl-2-methylpyrimidine diphosphate. Reaction R04509 (thiD), as in step 7 of module M00127.
4) 4-Amino-5-hydroxymethyl-2-methylpyrimidine diphosphate + 4-Methyl-5-(2-phosphooxyethyl)thiazole <=> Thiamin monophosphate. 4-Amino-5-hydroxymethyl-2-methylpyrimidine diphosphate + 4-Methyl-5-(2-phosphooxyethyl)thiazole <=> Diphosphate + Thiamin monophosphate (R03223, EC 2.5.1.3). Catalysed by thiamine-phosphate pyrophosphorylase: thiE.

## Adenine ribonucleotide biosynthesis, IMP => ADP,ATP (module M00049, partly present)
1) IMP <=> N6-(1,2-Dicarboxyethyl)-AMP. GTP + IMP + L-Aspartate <=> GDP + Orthophosphate + N6-(1,2-Dicarboxyethyl)-AMP (R01135, EC 6.3.4.4). Catalysed by adenylosuccinate synthase: purA (ARADI_0482).
2) N6-(1,2-Dicarboxyethyl)-AMP <=> AMP. Reaction R01083.
3) AMP <=> ADP. ATP + AMP <=> 2 ADP (R00127, EC 2.7.4.3). Catalysed by adenylate kinase: adk (ARADI_0705).
4) ADP <=> ATP. Reaction R00331.

## Further reactions
* 7,8-Dihydroneopterin <=> 6-(Hydroxymethyl)-7,8-dihydropterin. 7,8-Dihydroneopterin <=> Glycolaldehyde + 6-(Hydroxymethyl)-7,8-dihydropterin (R03504, EC 4.1.2.25). Catalysed by 7,8-dihydroneopterin aldolase/epimerase/oxygenase: folB (ARADI_0112).
* 6-(Hydroxymethyl)-7,8-dihydropterin <=> 6-Hydroxymethyl-7,8-dihydropterin diphosphate. ATP + 6-(Hydroxymethyl)-7,8-dihydropterin <=> AMP + 6-Hydroxymethyl-7,8-dihydropterin diphosphate (R03503, EC 2.7.6.3). Catalysed by 2-amino-4-hydroxy-6-hydroxymethyldihydropteridine diphosphokinase: folK (ARADI_0290).
* 6-(Hydroxymethyl)-7,8-dihydropterin <=> Dihydropteroate. 6-(Hydroxymethyl)-7,8-dihydropterin + 4-Aminobenzoate <=> Dihydropteroate + H2O (R03066, EC 2.5.1.15). Catalysed by dihydropteroate synthase: folP (ARADI_0093).
* 6-Hydroxymethyl-7,8-dihydropterin diphosphate <=> Dihydropteroate. 6-Hydroxymethyl-7,8-dihydropterin diphosphate + 4-Aminobenzoate <=> Diphosphate + Dihydropteroate (R03067, EC 2.5.1.15). Catalysed by dihydropteroate synthase: folP.
* Dihydropteroate <=> Dihydrofolate. ATP + Dihydropteroate + L-Glutamate <=> ADP + Orthophosphate + Dihydrofolate (R02237, EC 6.3.2.12, 6.3.2.17). Catalysed by dihydrofolate synthase / folylpolyglutamate synthase: folC (ARADI_0336).
* 2-(Formamido)-N1-(5'-phosphoribosyl)acetamidine <=> Aminoimidazole ribotide. ATP + 2-(Formamido)-N1-(5'-phosphoribosyl)acetamidine <=> ADP + Orthophosphate + Aminoimidazole ribotide (R04208, EC 6.3.3.1). Catalysed by phosphoribosylformylglycinamidine cyclo-ligase: purM (ARADI_0325).
* D-Fructose 6-phosphate <=> D-Fructose 1,6-bisphosphate. ATP + D-Fructose 6-phosphate <=> ADP + D-Fructose 1,6-bisphosphate (R00756, EC 2.7.1.11). Catalysed by 6-phosphofructokinase 1: pfkA (ARADI_0045).
* L-Glutamate <=> L-Glutamyl-tRNA(Glu). tRNA(Glu) + L-Glutamate + ATP <=> L-Glutamyl-tRNA(Glu) + Diphosphate + AMP (R05578, EC 6.1.1.17). Catalysed by glutamyl-tRNA synthetase: gltX (ARADI_0524).
* Glycine <=> Ammonia. Glycine + Tetrahydrofolate + NAD+ <=> 5,10-Methylenetetrahydrofolate + Ammonia + CO2 + NADH + H+ (R01221, EC 1.4.1.27). Catalysed by dihydrolipoyl dehydrogenase: lpdA (ARADI_0380).
* Enzyme N6-(dihydrolipoyl)lysine <=> Enzyme N6-(lipoyl)lysine. Enzyme N6-(dihydrolipoyl)lysine + NAD+ <=> Enzyme N6-(lipoyl)lysine + NADH + H+ (R07618, EC 1.8.1.4). Catalysed by dihydrolipoyl dehydrogenase: lpdA.
* D-Glyceraldehyde 3-phosphate + Pyruvate <=> 1-Deoxy-D-xylulose 5-phosphate. Pyruvate + D-Glyceraldehyde 3-phosphate <=> 1-Deoxy-D-xylulose 5-phosphate + CO2 (R05636, EC 2.2.1.7). Catalysed by 1-deoxy-D-xylulose-5-phosphate synthase: dxs (ARADI_0018).
* Anthraniloyl-CoA <=> 2-Methylquinolin-4-ol. Anthraniloyl-CoA + 2 Malonyl-CoA <=> 2-Methylquinolin-4-ol + 3 CO2 + 3 CoA (R12049, EC 2.3.1.-). Catalysed by acyl carrier protein: acpP (ARADI_0578).
* Shikimate <=> Shikimate 3-phosphate. ATP + Shikimate <=> ADP + Shikimate 3-phosphate (R02412, EC 2.7.1.71). Catalysed by shikimate kinase: aroK (ARADI_0640).
* 8-Amino-7-oxononanoate <=> 7,8-Diaminononanoate. S-Adenosyl-L-methionine + 8-Amino-7-oxononanoate <=> S-Adenosyl-4-methylthio-2-oxobutanoate + 7,8-Diaminononanoate (R03231, EC 2.6.1.62). Catalysed by adenosylmethionine---8-amino-7-oxononanoate aminotransferase: bioA (ARADI_0561).
* 7,8-Diaminononanoate <=> Dethiobiotin. ATP + 7,8-Diaminononanoate + CO2 <=> ADP + Orthophosphate + Dethiobiotin (R03182, EC 6.3.3.3). Catalysed by dethiobiotin synthetase: bioD1 (ARADI_0564).
* dTMP <=> dTDP. ATP + dTMP <=> ADP + dTDP (R02094, EC 2.7.4.9). Catalysed by dTMP kinase: tmk (ARADI_0574).
* 8-Amino-7-(carboxyamino)nonanoate <=> Dethiobiotin. 8-Amino-7-(carboxyamino)nonanoate + ATP <=> Dethiobiotin + ADP + Orthophosphate (R12934, EC 6.3.3.3). Catalysed by dethiobiotin synthetase: bioD1.
* GMP <=> GDP. ATP + GMP <=> ADP + GDP (R00332, EC 2.7.4.8). Catalysed by guanylate kinase: gmk (ARADI_0194).
* 1D-myo-Inositol 3-phosphate <=> myo-Inositol. 1D-myo-Inositol 3-phosphate + H2O <=> myo-Inositol + Orthophosphate (R01187, EC 3.1.3.25). Catalysed by myo-inositol-1(or 4)-monophosphatase: suhB (ARADI_0370).
* Dihydrolipoylprotein <=> Lipoylprotein. Dihydrolipoylprotein + NAD+ <=> Lipoylprotein + NADH + H+ (R03815, EC 1.8.1.4). Catalysed by dihydrolipoyl dehydrogenase: lpdA.
* sn-Glycerol 3-phosphate <=> 1-Acyl-sn-glycerol 3-phosphate. sn-Glycerol 3-phosphate + Acyl-CoA <=> 1-Acyl-sn-glycerol 3-phosphate + CoA (R00851, EC 2.3.1.15). Catalysed by glycerol-3-phosphate O-acyltransferase: plsB (ARADI_0651).
* 3-Phosphonooxypyruvate <=> O-Phospho-L-serine. O-Phospho-L-serine + 2-Oxoglutarate <=> 3-Phosphonooxypyruvate + L-Glutamate (R04173, EC 2.6.1.52). Catalysed by phosphoserine aminotransferase: serC.
* D-Ribose 5-phosphate <=> 5-Phospho-alpha-D-ribose 1-diphosphate. ATP + D-Ribose 5-phosphate <=> AMP + 5-Phospho-alpha-D-ribose 1-diphosphate (R01049, EC 2.7.6.1). Catalysed by ribose-phosphate pyrophosphokinase: prs (ARADI_0232).
* 2-Oxoadipate <=> Glutaryl-CoA. 2-Oxoadipate + CoA + NAD+ <=> Glutaryl-CoA + CO2 + NADH + H+ (R01933, EC 1.2.1.-). Catalysed by dihydrolipoyl dehydrogenase: lpdA.
* Malonyl-[acyl-carrier protein] + Hexadecanoyl-[acp] <=> 3-Oxostearoyl-[acp]. Hexadecanoyl-[acp] + Malonyl-[acyl-carrier protein] <=> 3-Oxostearoyl-[acp] + Acyl-carrier protein + CO2 (R07762, EC 2.3.1.179, 2.3.1.41). Catalysed by 3-oxoacyl-[acyl-carrier-protein] synthase I: fabB; 3-oxoacyl-[acyl-carrier-protein] synthase II: fabF.
* 3-Oxostearoyl-[acp] <=> (3R)-3-Hydroxyoctadecanoyl-[acyl-carrier protein]. 3-Oxostearoyl-[acp] + NADPH + H+ <=> (3R)-3-Hydroxyoctadecanoyl-[acyl-carrier protein] + NADP+ (R07763, EC 1.1.1.100). Catalysed by 3-oxoacyl-[acyl-carrier protein] reductase: fabG.
* (3R)-3-Hydroxyoctadecanoyl-[acyl-carrier protein] <=> (2E)-Octadecenoyl-[acp]. (3R)-3-Hydroxyoctadecanoyl-[acyl-carrier protein] <=> (2E)-Octadecenoyl-[acp] + H2O (R07764, EC 2.3.1.-, 4.2.1.-). Catalysed by 3-hydroxyacyl-[acyl-carrier-protein] dehydratase: fabZ.
* (2E)-Octadecenoyl-[acp] <=> Octadecanoyl-[acyl-carrier protein]. (2E)-Octadecenoyl-[acp] + NADH + H+ <=> Octadecanoyl-[acyl-carrier protein] + NAD+ (R07765, EC 1.3.1.9). Catalysed by enoyl-[acyl-carrier protein] reductase I: fabI.
* CoA <=> Acyl-carrier protein. CoA + Apo-[acyl-carrier protein] <=> Adenosine 3',5'-bisphosphate + Acyl-carrier protein (R01625, EC 2.7.8.7). Catalysed by holo-[acyl-carrier protein] synthase: acpS (ARADI_0403).
* Propanoyl-CoA <=> Propanoyl phosphate. Propanoyl-CoA + Orthophosphate <=> Propanoyl phosphate + CoA (R00921, EC 2.3.1.8). Catalysed by phosphate acetyltransferase: pta.
* Pyruvate <=> Acetyl-CoA. Pyruvate + CoA + NAD+ <=> Acetyl-CoA + CO2 + NADH + H+ (R00209, EC 1.2.1.104). Catalysed by pyruvate dehydrogenase E1 component: aceE (ARADI_0378); dihydrolipoyl dehydrogenase: lpdA; pyruvate dehydrogenase E2 component (dihydrolipoyllysine-residue acetyltransferase): aceF (ARADI_0379).
* L-Cysteine + [Enzyme]-cysteine <=> [Enzyme]-S-sulfanylcysteine. [Enzyme]-cysteine + L-Cysteine <=> [Enzyme]-S-sulfanylcysteine + L-Alanine (R07460, EC 2.8.1.7). Catalysed by cysteine desulfurase: iscS (ARADI_0368).
* Phosphoenolpyruvate <=> Pyruvate. Nucleoside triphosphate + Pyruvate <=> NDP + Phosphoenolpyruvate (R02320, EC 2.7.1.40). Catalysed by pyruvate kinase: pykA.
* 2-Oxoglutarate <=> Succinyl-CoA. 2-Oxoglutarate + CoA + NAD+ <=> Succinyl-CoA + CO2 + NADH + H+ (R08549, EC 1.2.1.105). Catalysed by dihydrolipoyl dehydrogenase: lpdA.
* GDP <=> GTP. GTP + Pyruvate <=> GDP + Phosphoenolpyruvate (R00430, EC 2.7.1.40). Catalysed by pyruvate kinase: pykA.
* Tetrahydrofolate <=> 10-Formyltetrahydrofolate. L-Methionyl-tRNA + 10-Formyltetrahydrofolate <=> Tetrahydrofolate + N-Formylmethionyl-tRNA (R03940, EC 2.1.2.9). Catalysed by methionyl-tRNA formyltransferase: fmt (ARADI_0470).
* P1,P4-Bis(5'-adenosyl)tetraphosphate <=> ADP. P1,P4-Bis(5'-adenosyl)tetraphosphate + H2O <=> 2 ADP (R00125, EC 3.6.1.41). Catalysed by bis(5'-nucleosyl)-tetraphosphatase (symmetrical): apaH (ARADI_0054).
* dATP <=> dADP. dATP + Pyruvate <=> dADP + Phosphoenolpyruvate (R01138, EC 2.7.1.40). Catalysed by pyruvate kinase: pykA.
* dADP <=> dAMP. ATP + dAMP <=> ADP + dADP (R01547, EC 2.7.4.3). Catalysed by adenylate kinase: adk.
* Dimethylallyl diphosphate <=> tRNA containing 6-isopentenyladenosine. Dimethylallyl diphosphate + tRNA adenine <=> Diphosphate + tRNA containing 6-isopentenyladenosine (R01122, EC 2.5.1.75). Catalysed by tRNA dimethylallyltransferase: miaA (ARADI_0487).
* D-Fructose 1-phosphate <=> Glycerone phosphate. D-Fructose 1-phosphate <=> Glycerone phosphate + D-Glyceraldehyde (R02568, EC 4.1.2.13). Catalysed by fructose-bisphosphate aldolase, class II: fbaA.
* D-Mannose <=> D-Mannose 6-phosphate. Protein N(pi)-phospho-L-histidine + D-Mannose <=> Protein histidine + D-Mannose 6-phosphate (R02630, EC 2.7.1.191). Catalysed by mannose PTS system EIIAB component: manX (ARADI_0224); mannose PTS system EIIC component: manY (ARADI_0223); mannose PTS system EIID component: manZ (ARADI_0222).
* CDP <=> CMP. ATP + CMP <=> ADP + CDP (R00512, EC 2.7.4.25). Catalysed by CMP/dCMP kinase: cmk (ARADI_0364).
* dUDP <=> dUMP. ATP + dUMP <=> ADP + dUDP (R02098, EC 2.7.4.9). Catalysed by dTMP kinase: tmk.
* L-Serine <=> 5,10-Methylenetetrahydromethanopterin. L-Serine + 5,6,7,8-Tetrahydromethanopterin <=> 5,10-Methylenetetrahydromethanopterin + Glycine + H2O (R09099, EC 2.1.2.1). Catalysed by glycine hydroxymethyltransferase: glyA.
* Heme <=> Heme O. Heme + H2O + trans,trans-Farnesyl diphosphate <=> Heme O + Diphosphate (R07411, EC 2.5.1.141). Catalysed by heme o synthase: cyoE (ARADI_0013).
* UMP <=> Uracil. UMP + Diphosphate <=> Uracil + 5-Phospho-alpha-D-ribose 1-diphosphate (R00966, EC 2.4.2.9). Catalysed by uracil phosphoribosyltransferase: upp (ARADI_0326).
* Riboflavin <=> FMN. FMN + H2O <=> Riboflavin + Orthophosphate (R00548, EC 3.1.3.102). Catalysed by FMN hydrolase / 5-amino-6-(5-phospho-D-ribitylamino)uracil phosphatase: yigB.
* Thiamin diphosphate <=> Thiamin triphosphate. Thiamin diphosphate + ADP <=> Thiamin triphosphate + AMP (R11319, EC 2.7.4.3). Catalysed by adenylate kinase: adk.
* Inositol 1-phosphate <=> myo-Inositol. Inositol 1-phosphate + H2O <=> myo-Inositol + Orthophosphate (R01185, EC 3.1.3.25). Catalysed by myo-inositol-1(or 4)-monophosphatase: suhB.
* Links Ubiquinol and Ubiquinone. 2 Ubiquinol + Oxygen + 8 H+ <=> 2 Ubiquinone + 2 H2O + 8 H+ (R11335, EC 7.1.1.3). Catalysed by cytochrome o ubiquinol oxidase subunit II: cyoA (ARADI_0009); cytochrome o ubiquinol oxidase subunit I: cyoB (ARADI_0010).
* dGDP <=> dGTP. dGTP + Pyruvate <=> dGDP + Phosphoenolpyruvate (R01858, EC 2.7.1.40). Catalysed by pyruvate kinase: pykA.
* dGDP <=> dGMP. ATP + dGMP <=> ADP + dGDP (R02090, EC 2.7.4.8). Catalysed by guanylate kinase: gmk.
* dCDP <=> dCMP. ATP + dCMP <=> ADP + dCDP (R01665, EC 2.7.4.25). Catalysed by CMP/dCMP kinase: cmk.
* Pyridoxal phosphate <=> Pyridoxamine phosphate. Pyridoxamine phosphate + H2O + Oxygen <=> Pyridoxal phosphate + Ammonia + Hydrogen peroxide (R00277, EC 1.4.3.5). Catalysed by pyridoxamine 5'-phosphate oxidase: pdxH.
* 7,8-Diaminononanoate <=> 8-Amino-7-(carboxyamino)nonanoate. 7,8-Diaminononanoate + CO2 <=> 8-Amino-7-(carboxyamino)nonanoate (R12933, EC 6.3.3.3). Catalysed by dethiobiotin synthetase: bioD1.
* Biotin <=> Biotinyl-5'-AMP. ATP + Biotin <=> Diphosphate + Biotinyl-5'-AMP (R01074, EC 6.3.4.15). Catalysed by BirA family transcriptional regulator, biotin operon repressor / biotin---[acetyl-CoA-carboxylase] ligase: birA (ARADI_0434).
* Biotinyl-5'-AMP <=> Holo-[carboxylase]. Biotinyl-5'-AMP + Apo-[carboxylase] <=> AMP + Holo-[carboxylase] (R05145, EC 6.3.4.15). Catalysed by BirA family transcriptional regulator, biotin operon repressor / biotin---[acetyl-CoA-carboxylase] ligase: birA.
* Propanoate <=> Propanoyl phosphate. ATP + Propanoate <=> ADP + Propanoyl phosphate (R01353, EC 2.7.2.1). Catalysed by acetate kinase: ackA.
* D-Tagatose 6-phosphate <=> D-Tagatose 1,6-bisphosphate. D-Tagatose 6-phosphate + ATP <=> D-Tagatose 1,6-bisphosphate + ADP (R03236, EC 2.7.1.11). Catalysed by 6-phosphofructokinase 1: pfkA.
* D-Tagatose 6-phosphate <=> D-Tagatose 1,6-bisphosphate. CTP + D-Tagatose 6-phosphate <=> CDP + D-Tagatose 1,6-bisphosphate (R03237, EC 2.7.1.11). Catalysed by 6-phosphofructokinase 1: pfkA.
* D-Tagatose 6-phosphate <=> D-Tagatose 1,6-bisphosphate. UTP + D-Tagatose 6-phosphate <=> UDP + D-Tagatose 1,6-bisphosphate (R03238, EC 2.7.1.11). Catalysed by 6-phosphofructokinase 1: pfkA.
* D-Tagatose 6-phosphate <=> D-Tagatose 1,6-bisphosphate. ITP + D-Tagatose 6-phosphate <=> IDP + D-Tagatose 1,6-bisphosphate (R03239, EC 2.7.1.11). Catalysed by 6-phosphofructokinase 1: pfkA.
* myo-Inositol 4-phosphate <=> myo-Inositol. myo-Inositol 4-phosphate + H2O <=> myo-Inositol + Orthophosphate (R01186, EC 3.1.3.25). Catalysed by myo-inositol-1(or 4)-monophosphatase: suhB.
* CDP-diacylglycerol <=> Phosphatidylglycerophosphate. CDP-diacylglycerol + sn-Glycerol 3-phosphate <=> CMP + Phosphatidylglycerophosphate (R01801, EC 2.7.8.5). Catalysed by CDP-diacylglycerol---glycerol-3-phosphate 3-phosphatidyltransferase: pgsA (ARADI_0317).
* Phosphatidylglycerophosphate <=> Phosphatidylglycerol. Phosphatidylglycerophosphate + H2O <=> Phosphatidylglycerol + Orthophosphate (R02029, EC 3.1.3.27). Catalysed by phosphatidylglycerophosphatase A: pgpA (ARADI_0019).
* ADP-ribose <=> D-Ribose 5-phosphate. ADP-ribose + H2O <=> AMP + D-Ribose 5-phosphate (R01054, EC 3.6.1.-). Catalysed by ADP compounds hydrolase: nudE (ARADI_0642).
* Acyl-[acyl-carrier protein] <=> trans-2,3-Dehydroacyl-[acyl-carrier protein]. Acyl-[acyl-carrier protein] + NADP+ <=> trans-2,3-Dehydroacyl-[acyl-carrier protein] + NADPH + H+ (R01404, EC 1.3.1.10). Catalysed by enoyl-[acyl-carrier protein] reductase I: fabI.
* Pyridoxal <=> Pyridoxamine. Pyridoxamine + H2O + Oxygen <=> Pyridoxal + Ammonia + Hydrogen peroxide (R01710, EC 1.4.3.5). Catalysed by pyridoxamine 5'-phosphate oxidase: pdxH.
* Pyridoxal <=> Pyridoxine. Pyridoxine + Oxygen <=> Pyridoxal + Hydrogen peroxide (R01711, EC 1.4.3.5). Catalysed by pyridoxamine 5'-phosphate oxidase: pdxH.
* (R)-S-Lactoylglutathione <=> (R)-Lactate. (R)-S-Lactoylglutathione + H2O <=> Glutathione + (R)-Lactate (R01736, EC 3.1.2.6). Catalysed by hydroxyacylglutathione hydrolase: gloB (ARADI_0168).
* 3-Oxoacyl-[acyl-carrier protein] <=> (3R)-3-Hydroxyacyl-[acyl-carrier protein]. (3R)-3-Hydroxyacyl-[acyl-carrier protein] + NADP+ <=> 3-Oxoacyl-[acyl-carrier protein] + NADPH + H+ (R02767, EC 1.1.1.100). Catalysed by 3-oxoacyl-[acyl-carrier protein] reductase: fabG.
* (3R)-3-Hydroxyacyl-[acyl-carrier protein] <=> trans-2,3-Dehydroacyl-[acyl-carrier protein]. (3R)-3-Hydroxyacyl-[acyl-carrier protein] <=> trans-2,3-Dehydroacyl-[acyl-carrier protein] + H2O (R10208, EC 4.2.1.59). Catalysed by 3-hydroxyacyl-[acyl-carrier protein] dehydratase / trans-2-decenoyl-[acyl-carrier protein] isomerase: fabA; 3-hydroxyacyl-[acyl-carrier-protein] dehydratase: fabZ.
* L-Selenocysteine <=> L-Alanine + Hydrogen selenide. L-Selenocysteine + Reduced acceptor <=> Hydrogen selenide + L-Alanine + Acceptor (R03599, EC 4.4.1.16). Catalysed by cysteine desulfurase / selenocysteine lyase: sufS (ARADI_0269).
* Glutaminyl-tRNA <=> L-Glutamine. ATP + L-Glutamine + tRNA(Gln) <=> AMP + Diphosphate + Glutaminyl-tRNA (R03652, EC 6.1.1.18). Catalysed by glutaminyl-tRNA synthetase: glnS (ARADI_0161).
* L-Selenomethionine <=> Selenomethionyl-tRNA(Met). ATP + L-Selenomethionine + tRNA(Met) <=> AMP + Diphosphate + Selenomethionyl-tRNA(Met) (R04773, EC 6.1.1.10). Catalysed by methionyl-tRNA synthetase: metG (ARADI_0120).
* Acyl-[acyl-carrier protein] + Malonyl-[acyl-carrier protein] <=> 3-Oxoacyl-[acyl-carrier protein] + CO2 + Acyl-carrier protein (R02768, EC 2.3.1.179, 2.3.1.41). Catalysed by 3-oxoacyl-[acyl-carrier-protein] synthase I: fabB; 3-oxoacyl-[acyl-carrier-protein] synthase II: fabF.

## Other genes on the map
* cyoC (ARADI_0011): cytochrome o ubiquinol oxidase subunit III [K02299]
* cyoD (ARADI_0012): cytochrome o ubiquinol oxidase subunit IV [K02300]
* ndh (ARADI_0570): NADH dehydrogenase [K03885; EC 1.6.5.9]

## Modules complete in this genome
* Glycolysis, core module involving three-carbon compounds (M00002)
* PRPP biosynthesis, ribose-5P => PRPP (M00005)
* Pentose phosphate pathway, oxidative phase, glucose-6P => ribulose-5P (M00006)
* Pentose phosphate pathway, non-oxidative phase, fructose-6P => ribose-5P (M00007)
* Cytochrome o ubiquinol oxidase (M00417)
* Phosphate acetyltransferase-acetate kinase pathway, acetyl-CoA => acetate (M00579)
* Fatty acid biosynthesis, initiation (M00082)
* Fatty acid biosynthesis, elongation (M00083)
* Pyruvate oxidation, pyruvate => acetyl-CoA (M00307)
* Phosphatidylethanolamine (PE) biosynthesis, PA => PS => PE (M00093)
* Lipoic acid biosynthesis, plants and bacteria, octanoyl-ACP => dihydrolipoyl-E2/H (M00881)
